Nostoc-punctiforme (paromita98/RECONSTRUCTION-OF-GENOME-SCALE-METABOLIC-MODEL): sucrose degradation I (sucrose phosphotransferase)
Organism: Nostoc punctiforme
3 reactions.

1. ATP:D-fructose 6-phosphotransferase (rxn00547_c0), EC 2.7.1.4
   ATP + D-Fructose → H+ + ADP + D-fructose-6-phosphate  (cytosol)
   KEGG R00760; MetaNetX MNXR106668

2. ATP:D-fructose 6-phosphotransferase (rxn15081_c0), EC 2.7.1.4
   ATP + D-Fructose → H+ + ADP + 6-O-phosphonato-beta-D-fructofuranose  (cytosol)

3. ATP:D-fructose 6-phosphotransferase (rxn15435_c0), EC 2.7.1.4
   ATP + FRUCTOSE → H+ + ADP + 6-O-phosphonato-beta-D-fructofuranose  (cytosol)